AGORA 1.03 Bacteroides plebeius M12, DSM 17135: Plant polysaccharide degradation
Organism: Bacteroides plebeius M12, DSM 17135
7 reactions and 7 genes.

- Arabinotriose + 2 H2O -> 3 L-arabinose in the extracellular space. arabinotriose arabinosidase, encoded by 484018.6.peg.1331 or 484018.6.peg.2354 or 484018.6.peg.3340.
- H2O + mannotriose (beta-1,4) <-> D-Galactose + Melibiose in the cytosol. Alpha-galactosidase (EC 3.2.1.22), encoded by 484018.6.peg.3374 or 484018.6.peg.3475.
- H2O + Stachyose <-> D-Galactose + Raffinose in the cytosol. a-galactosidase (stachyose), encoded by 484018.6.peg.3374 or 484018.6.peg.3475.
- H2O + Raffinose -> D-Galactose + Sucrose in the cytosol. Raffinose galactohydrolase (EC 3.2.1, 3.2.1.22), encoded by 484018.6.peg.3374 or 484018.6.peg.3475.
- H2O + Sucrose -> D-Fructose + D-glucose in the cytosol. sucrose hydrolyzing enzyme (EC 2.4.1.10, 2.4.1.4, 2.4.1.9), no gene assigned.
- H2O + Raffinose -> D-Fructose + Melibiose in the cytosol. raffinose hydrolyzing enzyme (EC 3.2.1.26), encoded by 484018.6.peg.3472 and 484018.6.peg.3474.
- H2O + Melibiose -> D-Galactose + D-glucose in the cytosol. a-galactosidase (melibiose) (EC 3.2.1.22), encoded by 484018.6.peg.3374 or 484018.6.peg.3475.

Genes: 484018.6.peg.1331, 484018.6.peg.2354, 484018.6.peg.3340, 484018.6.peg.3374, 484018.6.peg.3475, 484018.6.peg.3472, 484018.6.peg.3474